Cardiolipin Biosynthesis CL(8:0/i-18:0/20:0/21:0) (SMP0522310)

Organism: Mus musculus
Category: Metabolite Pathway / Metabolic

Description
Cardiolipin (CL) is an important component of the inner mitochondrial membrane where it constitutes about 20% of the total lipid composition. It is essential for the optimal function of numerous enzymes that are involved in mitochondrial energy metabolism (Wikipedia). Cardiolipin biosynthesis occurs mainly in the mitochondria, but there also exists an alternative synthesis route for CDP-diacylglycerol that takes place in the endoplasmic reticulum. This second route may supplement this pathway. All membrane-localized enzymes are coloured dark green in the image. First, dihydroxyacetone phosphate (or glycerone phosphate) from glycolysis is used by the cytosolic enzyme glycerol-3-phosphate dehydrogenase [NAD(+)] to synthesize sn-glycerol 3-phosphate. Second, the mitochondrial outer membrane enzyme glycerol-3-phosphate acyltransferase esterifies an acyl-group to the sn-1 position of sn-glycerol 3-phosphate to form 1-acyl-sn-glycerol 3-phosphate (lysophosphatidic acid or LPA). Third, the enzyme 1-acyl-sn-glycerol-3-phosphate acyltransferase converts LPA into phosphatidic acid (PA or 1,2-diacyl-sn-glycerol 3-phosphate) by esterifying an acyl-group to the sn-2 position of the glycerol backbone. PA is then transferred to the inner mitochondrial membrane to continue cardiolipin synthesis. Fourth, magnesium-dependent phosphatidate cytidylyltransferase catalyzes the conversion of PA into CDP-diacylglycerol. Fifth, CDP-diacylglycerol--glycerol-3-phosphate 3-phosphatidyltransferase synthesizes phosphatidylglycerophosphate (PGP). Sixth, phosphatidylglycerophosphatase and protein-tyrosine phosphatase dephosphorylates PGP to form phosphatidylglycerol (PG). Last, cardiolipin synthase catalyzes the synthesis of cardiolipin by transferring a phosphatidyl group from a second CDP-diacylglycerol to PG. It requires a divalent metal cation cofactor.

Proteins
Glycerol-3-phosphate dehydrogenase [NAD(+)], cytoplasmic (Gpd1, P13707); Glycerol-3-phosphate dehydrogenase [NAD(+)], cytoplasmic (Gpd1, Q5DTS5); 1-Acyl-sn-glycerol-3-phosphate acyltransferase epsilon (Agpat5, Q9D1E8); 1-acyl-sn-glycerol-3-phosphate acyltransferase epsilon (Agpat5, Q8CGN6); Phosphatidate cytidylyltransferase 2 (Cds2, Q99L43); Phosphatidate cytidylyltransferase 2 (Cds2, Q6NSU1); CDP-diacylglycerol--glycerol-3-phosphate 3-phosphatidyltransferase, mitochondrial (Pgs1, Q8BHF7); CDP-diacylglycerol--glycerol-3-phosphate 3-phosphatidyltransferase, mitochondrial (Pgs1, Q8R4R7); Phosphatidylglycerophosphatase and protein-tyrosine phosphatase 1 (Ptpmt1, Q66GT5); Phosphatidylglycerophosphatase and protein-tyrosine phosphatase 1 (Ptpmt1, Q9D622); Glycerol-3-phosphate acyltransferase; Cardiolipin synthase

Genes in the diagram
Gpam, Crls1

Metabolites
Coenzyme A; Cytidine monophosphate; Cytidine triphosphate; Dihydroxyacetone phosphate; Glycerol 3-phosphate; Hydrogen Ion; Isooctadecanoyl-CoA; LysoPA(8:0/0:0); NAD; NADH; Octanoyl-CoA; PA(8:0/i-18:0); PG(16:0/16:0); Phosphate; Pyrophosphate; Water

Reactions among these elements
1. Dihydroxyacetone phosphate + NADH => Glycerol 3-phosphate + NAD; enzyme: Glycerol-3-phosphate dehydrogenase [NAD(+)], cytoplasmic (Gpd1)
2. Octanoyl-CoA + Glycerol 3-phosphate => Coenzyme A + LysoPA(8:0/0:0); enzyme: Glycerol-3-phosphate acyltransferase (Gpam)
3. LysoPA(8:0/0:0) + Isooctadecanoyl-CoA => Coenzyme A + PA(8:0/i-18:0); enzyme: 1-Acyl-sn-glycerol-3-phosphate acyltransferase epsilon

References
PMID 3027100, PMID 3755721, PMID 3015943, PMID 1721057, PMID 16682971, PMID 16141072